# Microbial metabolism in diverse environments - Serratia fonticola DSM 4576 (part 1 of 2)
KEGG pathway sfw01120
Organism: Serratia fonticola DSM 4576 (Prokaryotes > Bacteria > Enterobacteria > Serratia)
Genes are placed on KEGG's reference pathway by orthology. The organism may not use every step.
Class: Pathway map

Pentose phosphate pathway (Pentose phosphate cycle) (module M00004, complete in this genome):
1) beta-D-Glucose 6-phosphate <=> D-Glucono-1,5-lactone 6-phosphate. beta-D-Glucose 6-phosphate + NADP+ <=> D-Glucono-1,5-lactone 6-phosphate + NADPH + H+ (R02736, EC 1.1.1.363, 1.1.1.49). Catalysed by glucose-6-phosphate 1-dehydrogenase: WN53_22610. Alternatively: beta-D-Glucose 6-phosphate + NAD+ <=> D-Glucono-1,5-lactone 6-phosphate + NADH + H+ (R10907, EC 1.1.1.363, 1.1.1.388). Catalysed by glucose-6-phosphate 1-dehydrogenase: WN53_22610; NAD+ dependent glucose-6-phosphate dehydrogenase: WN53_08960.
2) D-Glucono-1,5-lactone 6-phosphate <=> 6-Phospho-D-gluconate. D-Glucono-1,5-lactone 6-phosphate + H2O <=> 6-Phospho-D-gluconate (R02035, EC 3.1.1.31). Catalysed by 6-phosphogluconolactonase: WN53_04875, WN53_15980.
3) 6-Phospho-D-gluconate <=> D-Ribulose 5-phosphate. 6-Phospho-D-gluconate + NADP+ <=> D-Ribulose 5-phosphate + CO2 + NADPH + H+ (R01528, EC 1.1.1.44). Catalysed by 6-phosphogluconate dehydrogenase: WN53_17330. Alternatively: 6-Phospho-D-gluconate + NAD+ <=> D-Ribulose 5-phosphate + CO2 + NADH + H+ (R10221, EC 1.1.1.343). Catalysed by 6-phosphogluconate dehydrogenase: WN53_17330.
4) D-Ribulose 5-phosphate <=> D-Xylulose 5-phosphate (R01529, EC 5.1.3.1). Catalysed by ribulose-phosphate 3-epimerase: WN53_06160, WN53_25705.
5) From the product of step 3: D-Ribulose 5-phosphate <=> D-Ribose 5-phosphate. D-Ribose 5-phosphate <=> D-Ribulose 5-phosphate (R01056, EC 5.3.1.6). Catalysed by ribose 5-phosphate isomerase A: WN53_02430; ribose 5-phosphate isomerase B: WN53_00065, WN53_25700.
6) D-Ribose 5-phosphate + D-Xylulose 5-phosphate <=> Sedoheptulose 7-phosphate + D-Glyceraldehyde 3-phosphate. Sedoheptulose 7-phosphate + D-Glyceraldehyde 3-phosphate <=> D-Ribose 5-phosphate + D-Xylulose 5-phosphate (R01641, EC 2.2.1.1). Catalysed by transketolase: WN53_02550, WN53_22025, WN53_22030, WN53_25715.
7) Sedoheptulose 7-phosphate + D-Glyceraldehyde 3-phosphate <=> D-Erythrose 4-phosphate + D-Fructose 6-phosphate (R08575, EC 2.2.1.2). Catalysed by transaldolase: WN53_00070, WN53_11740.
8) D-Erythrose 4-phosphate + D-Xylulose 5-phosphate <=> D-Fructose 6-phosphate + D-Glyceraldehyde 3-phosphate. D-Fructose 6-phosphate + D-Glyceraldehyde 3-phosphate <=> D-Erythrose 4-phosphate + D-Xylulose 5-phosphate (R01067, EC 2.2.1.1). Catalysed by transketolase: WN53_02550, WN53_22025, WN53_22030, WN53_25715.
9) D-Fructose 6-phosphate <=> alpha-D-Glucose 6-phosphate. alpha-D-Glucose 6-phosphate <=> D-Fructose 6-phosphate (R13199, EC 5.3.1.9). Catalysed by glucose-6-phosphate isomerase: pgi (WN53_05510); glucose-6-phosphate isomerase, archaeal: WN53_04245, WN53_04250.
10) alpha-D-Glucose 6-phosphate <=> beta-D-Glucose 6-phosphate (R02739, EC 5.1.3.15, 5.3.1.9). Catalysed by glucose-6-phosphate 1-epimerase: WN53_22375; glucose-6-phosphate isomerase: pgi; glucose-6-phosphate isomerase, archaeal: WN53_04245, WN53_04250.

Phenylacetate degradation, phenylaxetate => acetyl-CoA/succinyl-CoA (module M00878, complete in this genome):
1) Phenylacetic acid <=> Phenylacetyl-CoA. ATP + Phenylacetic acid + CoA <=> AMP + Diphosphate + Phenylacetyl-CoA (R02539, EC 6.2.1.30). Catalysed by phenylacetate-CoA ligase: WN53_24255.
2) Phenylacetyl-CoA <=> 2-(1,2-Epoxy-1,2-dihydrophenyl)acetyl-CoA. Phenylacetyl-CoA + Oxygen + NADPH + H+ <=> 2-(1,2-Epoxy-1,2-dihydrophenyl)acetyl-CoA + H2O + NADP+ (R09838, EC 1.14.13.149). Catalysed by ring-1,2-phenylacetyl-CoA epoxidase subunit PaaA: paaA (WN53_24205); ring-1,2-phenylacetyl-CoA epoxidase subunit PaaB: paaB (WN53_24210); ring-1,2-phenylacetyl-CoA epoxidase subunit PaaC: WN53_24215; ring-1,2-phenylacetyl-CoA epoxidase subunit PaaD: WN53_24220; ring-1,2-phenylacetyl-CoA epoxidase subunit PaaE: WN53_24225.
3) 2-(1,2-Epoxy-1,2-dihydrophenyl)acetyl-CoA <=> 2-Oxepin-2(3H)-ylideneacetyl-CoA (R09837, EC 5.3.3.18). Catalysed by 2-(1,2-epoxy-1,2-dihydrophenyl)acetyl-CoA isomerase: WN53_24235.
4) 2-Oxepin-2(3H)-ylideneacetyl-CoA <=> 3-Oxo-5,6-dehydrosuberyl-CoA semialdehyde. 2-Oxepin-2(3H)-ylideneacetyl-CoA + H2O <=> 3-Oxo-5,6-dehydrosuberyl-CoA semialdehyde (R09836, EC 3.3.2.12). Catalysed by oxepin-CoA hydrolase / 3-oxo-5,6-dehydrosuberyl-CoA semialdehyde dehydrogenase: WN53_24200.
5) 3-Oxo-5,6-dehydrosuberyl-CoA semialdehyde <=> 3-Oxo-5,6-dehydrosuberyl-CoA. 3-Oxo-5,6-dehydrosuberyl-CoA semialdehyde + NADP+ + H2O <=> 3-Oxo-5,6-dehydrosuberyl-CoA + NADPH + H+ (R09820, EC 1.2.1.91). Catalysed by oxepin-CoA hydrolase / 3-oxo-5,6-dehydrosuberyl-CoA semialdehyde dehydrogenase: WN53_24200.
6) 3-Oxo-5,6-dehydrosuberyl-CoA <=> 5-Carboxy-2-pentenoyl-CoA. 3-Oxo-5,6-dehydrosuberyl-CoA + CoA <=> 5-Carboxy-2-pentenoyl-CoA + Acetyl-CoA (R09839, EC 2.3.1.223). Catalysed by 3-oxo-5,6-didehydrosuberyl-CoA/3-oxoadipyl-CoA thiolase: WN53_24250; 2-(1,2-epoxy-1,2-dihydrophenyl)acetyl-CoA isomerase: WN53_24235.
7) 5-Carboxy-2-pentenoyl-CoA <=> (3S)-3-Hydroxyadipyl-CoA. 5-Carboxy-2-pentenoyl-CoA + H2O <=> (3S)-3-Hydroxyadipyl-CoA (R06942, EC 4.2.1.17). Catalysed by enoyl-CoA hydratase: WN53_24230; 3-hydroxyacyl-CoA dehydrogenase / enoyl-CoA hydratase / 3-hydroxybutyryl-CoA epimerase: fadJ (WN53_26150); 3-hydroxyacyl-CoA dehydrogenase / enoyl-CoA hydratase / 3-hydroxybutyryl-CoA epimerase / enoyl-CoA isomerase: fadB (WN53_09780).
8) (3S)-3-Hydroxyadipyl-CoA <=> 3-Oxoadipyl-CoA. (3S)-3-Hydroxyadipyl-CoA + NAD+ <=> 3-Oxoadipyl-CoA + NADH + H+ (R06941, EC 1.1.1.157, 1.1.1.35). Catalysed by 3-hydroxybutyryl-CoA dehydrogenase: WN53_24240; 3-hydroxyacyl-CoA dehydrogenase / enoyl-CoA hydratase / 3-hydroxybutyryl-CoA epimerase: fadJ; 3-hydroxyacyl-CoA dehydrogenase / enoyl-CoA hydratase / 3-hydroxybutyryl-CoA epimerase / enoyl-CoA isomerase: fadB.
9) 3-Oxoadipyl-CoA <=> Succinyl-CoA. Succinyl-CoA + Acetyl-CoA <=> CoA + 3-Oxoadipyl-CoA (R00829, EC 2.3.1.16, 2.3.1.174). Catalysed by acetyl-CoA acyltransferase: fadA (WN53_09775), WN53_26155; 3-oxo-5,6-didehydrosuberyl-CoA/3-oxoadipyl-CoA thiolase: WN53_24250.

Trans-cinnamate degradation, trans-cinnamate => acetyl-CoA (module M00545, complete in this genome):
1) trans-Cinnamate <=> cis-3-(3-Carboxyethenyl)-3,5-cyclohexadiene-1,2-diol. trans-Cinnamate + Oxygen + NADH + H+ <=> cis-3-(3-Carboxyethenyl)-3,5-cyclohexadiene-1,2-diol + NAD+ (R06783, EC 1.14.12.19). Catalysed by 3-phenylpropionate/trans-cinnamate dioxygenase ferredoxin reductase component: WN53_02595, WN53_15160; 3-phenylpropionate/trans-cinnamate dioxygenase subunit alpha: WN53_15140; 3-phenylpropionate/trans-cinnamate dioxygenase subunit beta: WN53_15145; 3-phenylpropionate/trans-cinnamate dioxygenase ferredoxin component: WN53_15150.
2) cis-3-(3-Carboxyethenyl)-3,5-cyclohexadiene-1,2-diol <=> trans-2,3-Dihydroxycinnamate. cis-3-(3-Carboxyethenyl)-3,5-cyclohexadiene-1,2-diol + NAD+ <=> trans-2,3-Dihydroxycinnamate + NADH + H+ (R06785, EC 1.3.1.87). Catalysed by 2,3-dihydroxy-2,3-dihydrophenylpropionate dehydrogenase: WN53_15155.
3) From the substrate of step 1: trans-Cinnamate => trans-3-Hydroxycinnamate. Reaction R06781. No gene is listed for this step.
4) trans-3-Hydroxycinnamate <=> trans-2,3-Dihydroxycinnamate. Reaction R06787. No gene is listed for this step.
5) trans-2,3-Dihydroxycinnamate <=> 2-Hydroxy-6-ketononatrienedioate. trans-2,3-Dihydroxycinnamate + Oxygen <=> 2-Hydroxy-6-ketononatrienedioate (R06788, EC 1.13.11.16). Catalysed by 2,3-dihydroxyphenylpropionate 1,2-dioxygenase: mhpB (WN53_15165).
6) 2-Hydroxy-6-ketononatrienedioate <=> 2-Hydroxy-2,4-pentadienoate. 2-Hydroxy-6-ketononatrienedioate + H2O <=> 2-Hydroxy-2,4-pentadienoate + Fumarate (R06789, EC 3.7.1.14). Catalysed by 2-hydroxy-6-oxonona-2,4-dienedioate hydrolase: WN53_15170.
7) 2-Hydroxy-2,4-pentadienoate <=> 4-Hydroxy-2-oxopentanoate. 2-Hydroxy-2,4-pentadienoate + H2O <=> 4-Hydroxy-2-oxopentanoate (R02601, EC 4.2.1.80). Catalysed by 2-keto-4-pentenoate hydratase: WN53_15175.
8) 4-Hydroxy-2-oxopentanoate <=> Acetaldehyde. Acetaldehyde + Pyruvate <=> 4-Hydroxy-2-oxopentanoate (R00750, EC 4.1.3.39). Catalysed by 4-hydroxy 2-oxovalerate aldolase: WN53_15185.
9) Acetaldehyde <=> Acetyl-CoA. Acetaldehyde + CoA + NAD+ <=> Acetyl-CoA + NADH + H+ (R00228, EC 1.2.1.10). Catalysed by acetaldehyde dehydrogenase / alcohol dehydrogenase: WN53_22245; acetaldehyde dehydrogenase: WN53_15180.

Homoprotocatechuate degradation, homoprotocatechuate => 2-oxohept-3-enedioate (module M00533, complete in this genome):
1) 3,4-Dihydroxyphenylacetate <=> 2-Hydroxy-5-carboxymethylmuconate semialdehyde. 3,4-Dihydroxyphenylacetate + Oxygen <=> 2-Hydroxy-5-carboxymethylmuconate semialdehyde (R03303, EC 1.13.11.15). Catalysed by 3,4-dihydroxyphenylacetate 2,3-dioxygenase: WN53_11480.
2) 2-Hydroxy-5-carboxymethylmuconate semialdehyde <=> 5-Carboxymethyl-2-hydroxymuconate. 2-Hydroxy-5-carboxymethylmuconate semialdehyde + NAD+ + H2O <=> 5-Carboxymethyl-2-hydroxymuconate + NADH + H+ (R04418, EC 1.2.1.60). Catalysed by 5-carboxymethyl-2-hydroxymuconic-semialdehyde dehydrogenase: WN53_11475.
3) 5-Carboxymethyl-2-hydroxymuconate <=> 5-Carboxy-2-oxohept-3-enedioate (R04379, EC 5.3.3.10). Catalysed by 5-carboxymethyl-2-hydroxymuconate isomerase: WN53_11485.
4) 5-Carboxy-2-oxohept-3-enedioate <=> 2-Hydroxyhepta-2,4-dienedioate. 5-Carboxy-2-oxohept-3-enedioate <=> 2-Hydroxyhepta-2,4-dienedioate + CO2 (R04380, EC 4.1.1.68). Catalysed by 5-oxopent-3-ene-1,2,5-tricarboxylate decarboxylase / 2-hydroxyhepta-2,4-diene-1,7-dioate isomerase: WN53_11465, WN53_11470.
5) 2-Hydroxyhepta-2,4-dienedioate <=> 2-Oxohept-3-enedioate. 2-Oxohept-3-enedioate <=> 2-Hydroxyhepta-2,4-dienedioate (R04134, EC 5.3.3.-). Catalysed by 5-oxopent-3-ene-1,2,5-tricarboxylate decarboxylase / 2-hydroxyhepta-2,4-diene-1,7-dioate isomerase: WN53_11465, WN53_11470.

Galacturonate degradation, bacteria, galacturonate => pyruvate + glyceraldehyde-3P (module M00631, complete in this genome):
1) D-Galacturonate <=> D-Tagaturonate (R01983, EC 5.3.1.12). Catalysed by glucuronate isomerase: WN53_04550.
2) D-Tagaturonate <=> D-Altronate. D-Altronate + NAD+ <=> D-Tagaturonate + NADH + H+ (R02555, EC 1.1.1.58). Catalysed by tagaturonate reductase: WN53_16455.
3) D-Altronate <=> 2-Dehydro-3-deoxy-D-gluconate. D-Altronate <=> 2-Dehydro-3-deoxy-D-gluconate + H2O (R01540, EC 4.2.1.7). Catalysed by altronate hydrolase: WN53_04545.
4) 2-Dehydro-3-deoxy-D-gluconate <=> 2-Dehydro-3-deoxy-6-phospho-D-gluconate. ATP + 2-Dehydro-3-deoxy-D-gluconate <=> ADP + 2-Dehydro-3-deoxy-6-phospho-D-gluconate (R01541, EC 2.7.1.45). Catalysed by 2-dehydro-3-deoxygluconokinase: WN53_06760, WN53_08070.
5) 2-Dehydro-3-deoxy-6-phospho-D-gluconate <=> Pyruvate + D-Glyceraldehyde 3-phosphate. 2-Dehydro-3-deoxy-6-phospho-D-gluconate <=> D-Glyceraldehyde 3-phosphate + Pyruvate (R05605, EC 4.1.2.14). Catalysed by 2-dehydro-3-deoxyphosphogluconate aldolase / (4S)-4-hydroxy-2-oxoglutarate aldolase: WN53_11000, WN53_22605; 2-dehydro-3-deoxy-phosphogluconate aldolase: WN53_22570.

Assimilatory sulfate reduction, sulfate => H2S (module M00176, complete in this genome):
1) Sulfate <=> Adenylyl sulfate. ATP + Sulfate <=> Diphosphate + Adenylyl sulfate (R00529, EC 2.7.7.4). Catalysed by sulfate adenylyltransferase subunit 1: cysN (WN53_12645); sulfate adenylyltransferase subunit 2: WN53_12640.
2) Adenylyl sulfate <=> 3'-Phosphoadenylyl sulfate. ATP + Adenylyl sulfate <=> ADP + 3'-Phosphoadenylyl sulfate (R00509, EC 2.7.1.25). Catalysed by adenylylsulfate kinase: WN53_12650.
3) 3'-Phosphoadenylyl sulfate <=> Sulfite. Thioredoxin + 3'-Phosphoadenylyl sulfate <=> Thioredoxin disulfide + Sulfite + Adenosine 3',5'-bisphosphate (R02021, EC 1.8.4.8). Catalysed by phosphoadenosine phosphosulfate reductase: WN53_12615.
4) Sulfite <=> Hydrogen sulfide. Hydrogen sulfide + 3 NADP+ + 3 H2O <=> Sulfite + 3 NADPH + 3 H+ (R00858, EC 1.8.1.2). Catalysed by sulfite reductase (NADPH) flavoprotein alpha-component: cysJ (WN53_12605); sulfite reductase (NADPH) hemoprotein beta-component: WN53_12610.

Dissimilatory nitrate reduction, nitrate => ammonia (module M00530, complete in this genome):
1) Nitrate => Nitrite. Nitrite + Acceptor + H2O <=> Nitrate + Reduced acceptor (R00798, EC 1.7.99.-). Catalysed by nitrate reductase / nitrite oxidoreductase, alpha subunit: narZ (WN53_23680); nitrate reductase / nitrite oxidoreductase, beta subunit: narH (WN53_23675); nitrate reductase gamma subunit: narI (WN53_23665); nitrate reductase (cytochrome): WN53_00100; nitrate reductase (cytochrome), electron transfer subunit: napB (WN53_00085). Alternatively: Nitrate + Hydroquinone <=> Nitrite + Quinone + H2O (R09497, EC 1.7.5.1). Catalysed by nitrate reductase / nitrite oxidoreductase, alpha subunit: narZ; nitrate reductase / nitrite oxidoreductase, beta subunit: narH; nitrate reductase gamma subunit: narI. Alternatively: 2 Ferrocytochrome + Nitrate <=> 2 Ferricytochrome + Nitrite + H2O (R03071, EC 1.9.6.1). Catalysed by nitrate reductase (cytochrome): WN53_00100.
2) Nitrite <=> Ammonia. Ammonia + 3 NAD+ + 2 H2O <=> Nitrite + 3 NADH + 3 H+ (R00787, EC 1.7.1.15). Catalysed by nitrite reductase (NADH) large subunit: WN53_06130; nitrite reductase (NADH) small subunit: nirD (WN53_06135). Alternatively: Ammonia + 2 H2O + 6 Ferricytochrome c <=> Nitrite + 6 Ferrocytochrome c + 6 H+ (R05712, EC 1.7.2.2). Catalysed by nitrite reductase (cytochrome c-552): nrfA (WN53_15090).

Phosphate acetyltransferase-acetate kinase pathway, acetyl-CoA => acetate (module M00579, complete in this genome):
1) Acetyl-CoA <=> Acetyl phosphate. Acetyl-CoA + Orthophosphate <=> CoA + Acetyl phosphate (R00230, EC 2.3.1.8). Catalysed by phosphate acetyltransferase: WN53_25685; putative phosphotransacetylase: WN53_11095.
2) Acetyl phosphate <=> Acetate. ATP + Acetate <=> ADP + Acetyl phosphate (R00315, EC 2.7.2.1). Catalysed by acetate kinase: WN53_25680.

CAM (Crassulacean acid metabolism), dark (module M00168, complete in this genome):
1) Phosphoenolpyruvate + CO2 <=> Oxaloacetate. Orthophosphate + Oxaloacetate <=> H2O + Phosphoenolpyruvate + CO2 (R00345, EC 4.1.1.31). Catalysed by phosphoenolpyruvate carboxylase: WN53_06955.
2) Oxaloacetate <=> (S)-Malate. (S)-Malate + NAD+ <=> Oxaloacetate + NADH + H+ (R00342, EC 1.1.1.37). Catalysed by malate dehydrogenase: WN53_10495.

Reductive pentose phosphate cycle (Calvin cycle) (module M00165, partly present):
1) CO2 + D-Ribulose 1,5-bisphosphate <=> 3-Phospho-D-glycerate. Reaction R00024. No gene is listed for this step.
2) 3-Phospho-D-glycerate <=> 3-Phospho-D-glyceroyl phosphate. ATP + 3-Phospho-D-glycerate <=> ADP + 3-Phospho-D-glyceroyl phosphate (R01512, EC 2.7.2.3). Catalysed by phosphoglycerate kinase: WN53_02480.
3) 3-Phospho-D-glyceroyl phosphate <=> D-Glyceraldehyde 3-phosphate. D-Glyceraldehyde 3-phosphate + Orthophosphate + NAD+ <=> 3-Phospho-D-glyceroyl phosphate + NADH + H+ (R01061, EC 1.2.1.12). Catalysed by glyceraldehyde 3-phosphate dehydrogenase (phosphorylating): WN53_22370, WN53_24435.
4) D-Glyceraldehyde 3-phosphate <=> Glycerone phosphate (R01015, EC 5.3.1.1). Catalysed by triosephosphate isomerase (TIM): WN53_07100.
5) D-Glyceraldehyde 3-phosphate + Glycerone phosphate <=> D-Fructose 1,6-bisphosphate. D-Fructose 1,6-bisphosphate <=> Glycerone phosphate + D-Glyceraldehyde 3-phosphate (R01068, EC 4.1.2.13). Catalysed by fructose-bisphosphate aldolase, class II: kbaY (WN53_01440), WN53_02475; fructose-bisphosphate aldolase, class I: WN53_00515.
6) D-Fructose 1,6-bisphosphate <=> D-Fructose 6-phosphate. D-Fructose 1,6-bisphosphate + H2O <=> D-Fructose 6-phosphate + Orthophosphate (R00762, EC 3.1.3.11). Catalysed by fructose-1,6-bisphosphatase II: WN53_07070, WN53_21690; fructose-1,6-bisphosphatase I: WN53_10470.
7) D-Fructose 6-phosphate + D-Glyceraldehyde 3-phosphate <=> D-Erythrose 4-phosphate + D-Xylulose 5-phosphate. Reaction R01067 (WN53_02550, WN53_22025, WN53_22030, WN53_25715), as in step 8 of module M00004.
8) D-Erythrose 4-phosphate + Glycerone phosphate <=> Sedoheptulose 1,7-bisphosphate. Sedoheptulose 1,7-bisphosphate <=> Glycerone phosphate + D-Erythrose 4-phosphate (R01829, EC 4.1.2.13). Catalysed by fructose-bisphosphate aldolase, class II: kbaY, WN53_02475; fructose-bisphosphate aldolase, class I: WN53_00515.
9) From the product of step 7: D-Erythrose 4-phosphate + D-Fructose 6-phosphate <=> Sedoheptulose 7-phosphate + D-Glyceraldehyde 3-phosphate. Reaction R08575 (WN53_00070, WN53_11740), as in step 7 of module M00004.
10) From the product of step 8: Sedoheptulose 1,7-bisphosphate <=> Sedoheptulose 7-phosphate. Reaction R01845. No gene is listed for this step.
11) Sedoheptulose 7-phosphate + D-Glyceraldehyde 3-phosphate <=> D-Ribose 5-phosphate + D-Xylulose 5-phosphate. Reaction R01641 (WN53_02550, WN53_22025, WN53_22030, WN53_25715), as in step 6 of module M00004.
12) D-Ribose 5-phosphate <=> D-Ribulose 5-phosphate. Reaction R01056 (WN53_02430, WN53_00065, WN53_25700), as in step 5 of module M00004.
13) From the product of step 11: D-Xylulose 5-phosphate <=> D-Ribulose 5-phosphate. Reaction R01529 (WN53_06160, WN53_25705), as in step 4 of module M00004.
14) D-Ribulose 5-phosphate <=> D-Ribulose 1,5-bisphosphate. ATP + D-Ribulose 5-phosphate <=> ADP + D-Ribulose 1,5-bisphosphate (R01523, EC 2.7.1.19). Catalysed by phosphoribulokinase: WN53_06025.

Reductive citrate cycle (Arnon-Buchanan cycle) (module M00173, partly present):
1) Acetyl-CoA <=> Pyruvate. 2 Reduced ferredoxin + Acetyl-CoA + CO2 + 2 H+ <=> 2 Oxidized ferredoxin + Pyruvate + CoA (R01196, EC 1.2.7.1). Catalysed by pyruvate-ferredoxin/flavodoxin oxidoreductase: WN53_21765. Alternatively: Pyruvate + CoA + Oxidized flavodoxin <=> Acetyl-CoA + CO2 + Reduced flavodoxin (R10866, EC 1.2.8.1). Catalysed by pyruvate-ferredoxin/flavodoxin oxidoreductase: WN53_21765.
2) Pyruvate <=> Phosphoenolpyruvate. ATP + Pyruvate + H2O <=> AMP + Phosphoenolpyruvate + Orthophosphate (R00199, EC 2.7.9.2). Catalysed by pyruvate, water dikinase: WN53_20055.
3) Phosphoenolpyruvate <=> Oxaloacetate. Reaction R00345 (WN53_06955), as in step 1 of module M00168.
4) Oxaloacetate <=> (S)-Malate. Reaction R00342 (WN53_10495), as in step 2 of module M00168.
5) (S)-Malate <=> Fumarate. (S)-Malate <=> Fumarate + H2O (R01082, EC 4.2.1.2). Catalysed by fumarate hydratase, class I: WN53_02950; fumarate hydratase, class II: fumC (WN53_20490); fumarate hydratase E: WN53_21685.
6) Fumarate <=> Succinate. Quinone + Succinate <=> Hydroquinone + Fumarate (R02164, EC 1.3.5.1). Catalysed by succinate dehydrogenase flavoprotein subunit: sdhA (WN53_15770); succinate dehydrogenase iron-sulfur subunit: sdhB (WN53_15775); succinate dehydrogenase cytochrome b subunit: WN53_15760; succinate dehydrogenase membrane anchor subunit: sdhD (WN53_15765); succinate dehydrogenase flavoprotein subunit: WN53_10220; succinate dehydrogenase iron-sulfur subunit: WN53_10215; succinate dehydrogenase subunit C: WN53_10210; succinate dehydrogenase subunit D: WN53_10205.
7) Succinate <=> Succinyl-CoA. ATP + Succinate + CoA <=> ADP + Orthophosphate + Succinyl-CoA (R00405, EC 6.2.1.5). Catalysed by succinyl-CoA synthetase alpha subunit: WN53_15795; succinyl-CoA synthetase beta subunit: sucC (WN53_15790).
8) Succinyl-CoA <=> 2-Oxoglutarate. Reaction R01197. No gene is listed for this step.
9) 2-Oxoglutarate <=> Isocitrate. Isocitrate + NADP+ <=> 2-Oxoglutarate + CO2 + NADPH + H+ (R00267, EC 1.1.1.42). Catalysed by isocitrate dehydrogenase: WN53_19510.
10) Isocitrate <=> cis-Aconitate. Isocitrate <=> cis-Aconitate + H2O (R01900, EC 4.2.1.3). Catalysed by aconitate hydratase: WN53_22055; aconitate hydratase 2 / 2-methylisocitrate dehydratase: WN53_02875.
11) cis-Aconitate <=> Citrate. Citrate <=> cis-Aconitate + H2O (R01325, EC 4.2.1.3). Catalysed by aconitate hydratase: WN53_22055; aconitate hydratase 2 / 2-methylisocitrate dehydratase: WN53_02875.
12) Citrate <=> (3S)-Citryl-CoA. Reaction R01322. No gene is listed for this step.
13) (3S)-Citryl-CoA <=> Oxaloacetate + Acetyl-CoA. Reaction R00354. No gene is listed for this step.

Ascorbate degradation, ascorbate => D-xylulose-5P (module M00550, partly present):
1) Ascorbate <=> L-Ascorbate 6-phosphate. Protein N(pi)-phospho-L-histidine + Ascorbate <=> Protein histidine + L-Ascorbate 6-phosphate (R07671, EC 2.7.1.194). Catalysed by ascorbate PTS system EIIA or EIIAB component: WN53_15220, WN53_25730; ascorbate PTS system EIIB component: WN53_15225, WN53_25725; ascorbate PTS system EIIC component: WN53_15230, WN53_16335, WN53_25720.
2) L-Ascorbate 6-phosphate <=> 3-Dehydro-L-gulonate 6-phosphate. Reaction R07677. No gene is listed for this step.
3) 3-Dehydro-L-gulonate 6-phosphate <=> L-Xylulose 5-phosphate. 3-Dehydro-L-gulonate 6-phosphate + H+ <=> L-Xylulose 5-phosphate + CO2 (R07125, EC 4.1.1.85). Catalysed by 3-dehydro-L-gulonate-6-phosphate decarboxylase: sgbH (WN53_21605).
4) L-Xylulose 5-phosphate <=> L-Ribulose 5-phosphate. L-Ribulose 5-phosphate <=> L-Xylulose 5-phosphate (R03244, EC 5.1.3.22). Catalysed by L-ribulose-5-phosphate 3-epimerase: WN53_17140, WN53_21610.
5) L-Ribulose 5-phosphate <=> D-Xylulose 5-phosphate (R05850, EC 5.1.3.4). Catalysed by L-ribulose-5-phosphate 4-epimerase: araD (WN53_17135), araD (WN53_21615), araD (WN53_21955).

Ectoine biosynthesis, aspartate => ectoine (module M00033, partly present):
1) L-Aspartate <=> 4-Phospho-L-aspartate. ATP + L-Aspartate <=> ADP + 4-Phospho-L-aspartate (R00480, EC 2.7.2.4). Catalysed by aspartate kinase: WN53_05515, WN53_20895; bifunctional aspartokinase / homoserine dehydrogenase 1: thrA (WN53_11715); bifunctional aspartokinase / homoserine dehydrogenase 2: metL (WN53_06995).
2) 4-Phospho-L-aspartate <=> L-Aspartate 4-semialdehyde. L-Aspartate 4-semialdehyde + Orthophosphate + NADP+ <=> 4-Phospho-L-aspartate + NADPH + H+ (R02291, EC 1.2.1.11). Catalysed by aspartate-semialdehyde dehydrogenase: WN53_06395.
3) L-Aspartate 4-semialdehyde <=> L-2,4-Diaminobutanoate. L-Glutamate + L-Aspartate 4-semialdehyde <=> 2-Oxoglutarate + L-2,4-Diaminobutanoate (R06977, EC 2.6.1.76). Catalysed by diaminobutyrate-2-oxoglutarate transaminase: WN53_20890.
4) L-2,4-Diaminobutanoate <=> N(gamma)-Acetyldiaminobutyrate. Reaction R06978. No gene is listed for this step.
5) N(gamma)-Acetyldiaminobutyrate <=> Ectoine. Reaction R06979. No gene is listed for this step.

Further reactions:
- Acetyl-CoA <=> Malonyl-CoA. ATP + Acetyl-CoA + HCO3- <=> ADP + Orthophosphate + Malonyl-CoA (R00742, EC 6.4.1.2). Catalysed by acetyl-CoA carboxylase, biotin carboxylase subunit: WN53_05195; acetyl-CoA carboxylase carboxyl transferase subunit alpha: WN53_01665; acetyl-CoA carboxylase carboxyl transferase subunit beta: WN53_25905; acetyl-CoA carboxylase biotin carboxyl carrier protein: WN53_05190.
- 3-Hydroxypropionyl-CoA <=> Propenoyl-CoA. 3-Hydroxypropionyl-CoA <=> Propenoyl-CoA + H2O (R03045, EC 4.2.1.17). Catalysed by enoyl-CoA hydratase: WN53_24230; 3-hydroxyacyl-CoA dehydrogenase / enoyl-CoA hydratase / 3-hydroxybutyryl-CoA epimerase: fadJ; 3-hydroxyacyl-CoA dehydrogenase / enoyl-CoA hydratase / 3-hydroxybutyryl-CoA epimerase / enoyl-CoA isomerase: fadB.
- Propenoyl-CoA <=> Propanoyl-CoA. Propanoyl-CoA + NADP+ <=> Propenoyl-CoA + NADPH + H+ (R00919, EC 1.3.1.-). Catalysed by acrylyl-CoA reductase (NADPH): WN53_05170.
- Crotonoyl-CoA <=> (S)-3-Hydroxybutanoyl-CoA. (S)-3-Hydroxybutanoyl-CoA <=> Crotonoyl-CoA + H2O (R03026, EC 4.2.1.17). Catalysed by enoyl-CoA hydratase: WN53_24230; 3-hydroxyacyl-CoA dehydrogenase / enoyl-CoA hydratase / 3-hydroxybutyryl-CoA epimerase: fadJ; 3-hydroxyacyl-CoA dehydrogenase / enoyl-CoA hydratase / 3-hydroxybutyryl-CoA epimerase / enoyl-CoA isomerase: fadB.
- (S)-3-Hydroxybutanoyl-CoA <=> Acetoacetyl-CoA. (S)-3-Hydroxybutanoyl-CoA + NAD+ <=> Acetoacetyl-CoA + NADH + H+ (R01975, EC 1.1.1.35). Catalysed by 3-hydroxyacyl-CoA dehydrogenase / enoyl-CoA hydratase / 3-hydroxybutyryl-CoA epimerase: fadJ; 3-hydroxyacyl-CoA dehydrogenase / enoyl-CoA hydratase / 3-hydroxybutyryl-CoA epimerase / enoyl-CoA isomerase: fadB.
- Acetoacetyl-CoA <=> Acetyl-CoA. 2 Acetyl-CoA <=> CoA + Acetoacetyl-CoA (R00238, EC 2.3.1.16, 2.3.1.9). Catalysed by acetyl-CoA C-acetyltransferase: WN53_05090, WN53_05600; acetyl-CoA acyltransferase: fadA, WN53_26155.
- 2-Hydroxymuconate <=> gamma-Oxalocrotonate (R03966, EC 5.3.2.6). Catalysed by 4-oxalocrotonate tautomerase: WN53_06755.
- 2-Hydroxy-5-methyl-cis,cis-muconate <=> 2-Oxo-5-methyl-cis-muconate (R05389, EC 5.3.2.6). Catalysed by 4-oxalocrotonate tautomerase: WN53_06755.
- Oxaloacetate + Acetyl-CoA <=> Citrate. Citrate + CoA <=> Acetyl-CoA + H2O + Oxaloacetate (R00351, EC 2.3.3.1). Catalysed by citrate synthase: gltA (WN53_15755).
- Isocitrate <=> Oxalosuccinate. Isocitrate + NADP+ <=> Oxalosuccinate + NADPH + H+ (R01899, EC 1.1.1.42). Catalysed by isocitrate dehydrogenase: WN53_19510.
- Oxalosuccinate <=> 2-Oxoglutarate. Oxalosuccinate <=> 2-Oxoglutarate + CO2 (R00268, EC 1.1.1.42). Catalysed by isocitrate dehydrogenase: WN53_19510.
- 2-Oxoglutarate <=> L-Glutamate. L-Glutamate + NADP+ + H2O <=> 2-Oxoglutarate + Ammonia + NADPH + H+ (R00248, EC 1.4.1.13, 1.4.1.4). Catalysed by glutamate dehydrogenase (NADP+): WN53_06520; glutamate synthase (NADPH) large chain: gltB (WN53_04670); glutamate synthase (NADPH) small chain: WN53_04675.
- 5-Oxopentanoate <=> Glutarate. 5-Oxopentanoate + NAD+ + H2O <=> Glutarate + NADH + H+ (R02401, EC 1.2.1.20). Catalysed by succinate-semialdehyde dehydrogenase / glutarate-semialdehyde dehydrogenase: gabD (WN53_04480), WN53_16240.
- L-Lysine <=> D-Lysine (R00460, EC 5.1.1.10). Catalysed by amino-acid racemase: WN53_26385; amino-acid racemase: WN53_13865.
- Delta1-Piperideine-2-carboxylate <=> L-Pipecolate. L-Pipecolate + NADP+ <=> Delta1-Piperideine-2-carboxylate + NADPH + H+ (R02203, EC 1.5.1.21). Catalysed by delta1-piperideine-2-carboxylate reductase: WN53_20920.
- 2-Oxoadipate <=> (R)-2-Hydroxyglutarate. 2-Oxoadipate + Oxygen <=> (R)-2-Hydroxyglutarate + CO2 (R13011, EC 1.13.11.93). Catalysed by 2-oxoadipate dioxygenase/decarboxylase: WN53_17845.
- (R)-2-Hydroxyglutarate <=> 2-Oxoglutarate (R13036, EC 1.1.-.-). Catalysed by (R)-2-hydroxyglutarate dehydrogenase: WN53_20065.
- Glycine <=> L-Serine. 5,10-Methylenetetrahydrofolate + Glycine + H2O <=> Tetrahydrofolate + L-Serine (R00945, EC 2.1.2.1). Catalysed by glycine hydroxymethyltransferase: WN53_00845.
- Hydroxypyruvate <=> D-Glycerate. D-Glycerate + NAD+ <=> Hydroxypyruvate + NADH + H+ (R01388, EC 1.1.1.81). Catalysed by glyoxylate/hydroxypyruvate/2-ketogluconate reductase: WN53_08060; glyoxylate/hydroxypyruvate reductase: ghrA (WN53_22795).
- D-Glycerate <=> 2-Phospho-D-glycerate. D-Glycerate + ATP <=> 2-Phospho-D-glycerate + ADP (R08572, EC 2.7.1.165). Catalysed by glycerate 2-kinase: WN53_14540.
- 2-Phospho-D-glycerate <=> Phosphoenolpyruvate. 2-Phospho-D-glycerate <=> Phosphoenolpyruvate + H2O (R00658, EC 4.2.1.11). Catalysed by enolase 1/2/3: eno (WN53_12525).
- Acetate <=> Acetyl-CoA. ATP + Acetate + CoA <=> AMP + Diphosphate + Acetyl-CoA (R00235, EC 6.2.1.1). Catalysed by acetyl-CoA synthetase: WN53_10035.
- CO2 <=> Formate. CO2 + Hydrogen <=> Formate (R12754, EC 1.17.98.5). Catalysed by formate dehydrogenase (hydrogenase) / hydrogen-dependent carbon dioxide reductase: WN53_18415, WN53_18420.
- 10-Formyltetrahydrofolate <=> 5,10-Methenyltetrahydrofolate. 5,10-Methenyltetrahydrofolate + H2O <=> 10-Formyltetrahydrofolate + H+ (R01655, EC 3.5.4.9). Catalysed by methylenetetrahydrofolate dehydrogenase (NADP+) / methenyltetrahydrofolate cyclohydrolase: WN53_14795.
- 5,10-Methenyltetrahydrofolate <=> 5,10-Methylenetetrahydrofolate. 5,10-Methylenetetrahydrofolate + NADP+ <=> 5,10-Methenyltetrahydrofolate + NADPH (R01220, EC 1.5.1.5). Catalysed by methylenetetrahydrofolate dehydrogenase (NADP+) / methenyltetrahydrofolate cyclohydrolase: WN53_14795.
- 5,10-Methylenetetrahydrofolate <=> 5-Methyltetrahydrofolate. 5-Methyltetrahydrofolate + NAD+ <=> 5,10-Methylenetetrahydrofolate + NADH + H+ (R07168, EC 1.5.1.54). Catalysed by methylenetetrahydrofolate reductase (NADH): metF (WN53_06990).
- L-Lysine <=> Cadaverine. L-Lysine <=> Cadaverine + CO2 (R00462, EC 4.1.1.18). Catalysed by lysine decarboxylase: WN53_01640, WN53_01660.
- 5-Aminopentanal <=> 5-Aminopentanoate. 5-Aminopentanal + NAD+ + H2O <=> 5-Aminopentanoate + NADH + H+ (R12215, EC 1.2.1.19). Catalysed by aminobutyraldehyde dehydrogenase: WN53_00865, WN53_00890.
- Nicotinate <=> 6-Hydroxynicotinate. Nicotinate + H2O + 2 Ferricytochrome <=> 6-Hydroxynicotinate + 2 Ferrocytochrome + 2 H+ (R09473, EC 1.17.2.1). Catalysed by nicotinate dehydrogenase subunit A: WN53_13065; nicotinate dehydrogenase subunit B: WN53_13060.
- (2R)-3-Sulfolactate <=> 3-Sulfopyruvate. (2R)-3-Sulfolactate + NAD+ <=> 3-Sulfopyruvate + NADH + H+ (R07136, EC 1.1.1.37). Catalysed by malate dehydrogenase: WN53_10495.
- 3-Oxopropanoate <=> Acetyl-CoA. 3-Oxopropanoate + CoA + NAD+ <=> Acetyl-CoA + CO2 + NADH + H+ (R00705, EC 1.2.1.18, 1.2.1.27). Catalysed by malonate-semialdehyde dehydrogenase (acetylating) / methylmalonate-semialdehyde dehydrogenase: WN53_06465.
- 3-Oxopropanoate <=> Acetyl-CoA. 3-Oxopropanoate + CoA + NADP+ <=> Acetyl-CoA + CO2 + NADPH + H+ (R00706, EC 1.2.1.18). Catalysed by malonate-semialdehyde dehydrogenase (acetylating) / methylmalonate-semialdehyde dehydrogenase: WN53_06465.
- D-Fructose 6-phosphate <=> D-Fructose 1,6-bisphosphate. ATP + D-Fructose 6-phosphate <=> ADP + D-Fructose 1,6-bisphosphate (R00756, EC 2.7.1.11). Catalysed by 6-phosphofructokinase 1: WN53_07110.
- 6-Phospho-D-gluconate <=> 2-Dehydro-3-deoxy-6-phospho-D-gluconate. 6-Phospho-D-gluconate <=> 2-Dehydro-3-deoxy-6-phospho-D-gluconate + H2O (R02036, EC 4.2.1.12). Catalysed by phosphogluconate dehydratase: WN53_05570.
- Oxaloacetate <=> Phosphoenolpyruvate. ATP + Oxaloacetate <=> ADP + Phosphoenolpyruvate + CO2 (R00341, EC 4.1.1.49). Catalysed by phosphoenolpyruvate carboxykinase (ATP): WN53_06240.
- (S)-Malate <=> Pyruvate + CO2. (S)-Malate + NADP+ <=> Pyruvate + CO2 + NADPH + H+ (R00216, EC 1.1.1.40). Catalysed by malate dehydrogenase (oxaloacetate-decarboxylating)(NADP+): WN53_00030.
- (Z)-But-2-ene-1,2,3-tricarboxylate <=> (2S,3R)-3-Hydroxybutane-1,2,3-tricarboxylate. (2S,3R)-3-Hydroxybutane-1,2,3-tricarboxylate <=> (Z)-But-2-ene-1,2,3-tricarboxylate + H2O (R04425, EC 4.2.1.99). Catalysed by aconitate hydratase 2 / 2-methylisocitrate dehydratase: WN53_02875.
- Acetaldehyde <=> Acetate. Acetaldehyde + NADP+ + H2O <=> Acetate + NADPH + H+ (R00711, EC 1.2.1.-). Catalysed by aldehyde dehydrogenase: WN53_08260.
- Ethylene glycol <=> Glycolaldehyde. Ethylene glycol + NAD+ <=> Glycolaldehyde + NADH + H+ (R01781, EC 1.1.1.77). Catalysed by lactaldehyde reductase: WN53_24680.
- Glycolate <=> Glyoxylate. Glycolate + NADP+ <=> Glyoxylate + NADPH + H+ (R00465, EC 1.1.1.79). Catalysed by glyoxylate/hydroxypyruvate/2-ketogluconate reductase: WN53_08060; glyoxylate/hydroxypyruvate reductase: ghrA.
- Succinate + 2-Hydroxy-2,4-pentadienoate <=> 2-Hydroxy-6-oxonona-2,4-diene-1,9-dioate. 2-Hydroxy-2,4-pentadienoate + Succinate <=> 2-Hydroxy-6-oxonona-2,4-diene-1,9-dioate + H2O (R02603, EC 3.7.1.14). Catalysed by 2-hydroxy-6-oxonona-2,4-dienedioate hydrolase: WN53_15170.
- (S)-Malate <=> Glyoxylate. (S)-Malate + CoA <=> Acetyl-CoA + H2O + Glyoxylate (R00472, EC 2.3.3.9). Catalysed by malate synthase: WN53_05615.
- Pyruvate <=> Phosphoenolpyruvate. ATP + Pyruvate <=> ADP + Phosphoenolpyruvate (R00200, EC 2.7.1.40). Catalysed by pyruvate kinase: WN53_20120, WN53_22620.
- Pyruvate <=> Acetyl-CoA. Pyruvate + CoA + NAD+ <=> Acetyl-CoA + CO2 + NADH + H+ (R00209, EC 1.2.1.104). Catalysed by pyruvate dehydrogenase E1 component: aceE (WN53_02890); dihydrolipoyl dehydrogenase: WN53_02880, WN53_06920; pyruvate dehydrogenase E2 component (dihydrolipoyllysine-residue acetyltransferase): aceF (WN53_02885).
- Pyruvate <=> Acetyl-CoA. Acetyl-CoA + Formate <=> CoA + Pyruvate (R00212, EC 2.3.1.54). Catalysed by formate C-acetyltransferase: WN53_17780.
- Pyruvate + Succinate semialdehyde <=> 2,4-Dihydroxyhept-2-enedioate. Succinate semialdehyde + Pyruvate <=> 2,4-Dihydroxyhept-2-enedioate (R01647, EC 4.1.2.52). Catalysed by 4-hydroxy-2-oxoheptanedioate aldolase: WN53_11495.
- Succinate semialdehyde <=> Succinate. Succinate semialdehyde + NAD+ + H2O <=> Succinate + NADH + H+ (R00713, EC 1.2.1.16). Catalysed by succinate-semialdehyde dehydrogenase / glutarate-semialdehyde dehydrogenase: gabD, WN53_16240.
- Succinate semialdehyde <=> Succinate. Succinate semialdehyde + NADP+ + H2O <=> Succinate + NADPH + H+ (R00714, EC 1.2.1.16, 1.2.1.79). Catalysed by succinate-semialdehyde dehydrogenase / glutarate-semialdehyde dehydrogenase: gabD, WN53_16240.
- (S)-3-Hydroxybutanoyl-CoA <=> Acetoacetyl-CoA. (S)-3-Hydroxybutanoyl-CoA + NADP+ <=> Acetoacetyl-CoA + NADPH + H+ (R01976, EC 1.1.1.157). Catalysed by 3-hydroxybutyryl-CoA dehydrogenase: WN53_24240.
- L-Glutamate <=> L-Glutamine. 2 L-Glutamate + NADP+ <=> L-Glutamine + 2-Oxoglutarate + NADPH + H+ (R00114, EC 1.4.1.13). Catalysed by glutamate synthase (NADPH) large chain: gltB; glutamate synthase (NADPH) small chain: WN53_04675.
- 2-Oxoglutarate <=> Succinyl-CoA. 2-Oxoglutarate + CoA + NAD+ <=> Succinyl-CoA + CO2 + NADH + H+ (R08549, EC 1.2.1.105). Catalysed by 2-oxoglutarate dehydrogenase E1 component: WN53_15780; dihydrolipoyl dehydrogenase: WN53_02880, WN53_06920; 2-oxoglutarate dehydrogenase E2 component (dihydrolipoamide succinyltransferase): WN53_15785.
- L-Glutamate <=> 4-Aminobutanoate. L-Glutamate <=> 4-Aminobutanoate + CO2 (R00261, EC 4.1.1.15). Catalysed by glutamate decarboxylase: WN53_13795, WN53_24805.
- 4-Aminobutanoate <=> Succinate semialdehyde. 4-Aminobutanoate + 2-Oxoglutarate <=> Succinate semialdehyde + L-Glutamate (R01648, EC 2.6.1.19). Catalysed by 4-aminobutyrate aminotransferase: WN53_04485.
- L-Glutamate <=> L-Glutamyl-tRNA(Glu). tRNA(Glu) + L-Glutamate + ATP <=> L-Glutamyl-tRNA(Glu) + Diphosphate + AMP (R05578, EC 6.1.1.17). Catalysed by glutamyl-tRNA synthetase: gltX (WN53_26435).
- L-Glutamyl-tRNA(Glu) <=> (S)-4-Amino-5-oxopentanoate. L-Glutamyl-tRNA(Glu) + NADPH + H+ <=> (S)-4-Amino-5-oxopentanoate + tRNA(Glu) + NADP+ (R04109, EC 1.2.1.70). Catalysed by glutamyl-tRNA reductase: hemA (WN53_22965).
- (S)-4-Amino-5-oxopentanoate <=> 5-Aminolevulinate. 5-Aminolevulinate <=> (S)-4-Amino-5-oxopentanoate (R02272, EC 5.4.3.8). Catalysed by glutamate-1-semialdehyde 2,1-aminomutase: WN53_12305.
- 5-Aminolevulinate <=> Porphobilinogen. 2 5-Aminolevulinate <=> Porphobilinogen + 2 H2O (R00036, EC 4.2.1.24). Catalysed by porphobilinogen synthase: WN53_09745.
